# Phenylalanine, tyrosine and tryptophan biosynthesis - Candidatus Pelagibacter sp. RS39
KEGG pathway pela00400
Organism: Candidatus Pelagibacter sp. RS39 (Prokaryotes > Bacteria > Alphaproteobacteria > Pelagibacter)
Derived from the reference map by orthology, which does not show that the pathway is active here.
Only part of this genome's gene assignments is listed here.
Class: Metabolism > Amino acid metabolism

Reactions
* Phosphoenolpyruvate + D-Erythrose 4-phosphate => 2-Dehydro-3-deoxy-D-arabino-heptonate 7-phosphate. Phosphoenolpyruvate + D-Erythrose 4-phosphate + H2O <=> 2-Dehydro-3-deoxy-D-arabino-heptonate 7-phosphate + Orthophosphate (R01826, EC 2.5.1.54). Catalysed by 3-deoxy-7-phosphoheptulonate synthase: B5L73_04275.
* Chorismate => Anthranilate. Chorismate + Ammonia <=> Anthranilate + Pyruvate + H2O (R00985, EC 4.1.3.27). Catalysed by anthranilate synthase component II: B5L73_03140.
* Chorismate => Anthranilate. Chorismate + L-Glutamine <=> Anthranilate + Pyruvate + L-Glutamate (R00986, EC 4.1.3.27). Catalysed by anthranilate synthase component II: B5L73_03140.

Modules complete in this genome
* Shikimate pathway, phosphoenolpyruvate + erythrose-4P => chorismate (M00022)
* Tryptophan biosynthesis, chorismate => tryptophan (M00023)
